One subsystem of Path2Models BMID000000142754, a genome-scale metabolic model of Mycobacterium sp. MOTT36Y: 5 reactions and 5 genes.
The model assigns no subsystems; reactions are grouped by the KEGG pathway of their KEGG reaction, so a group may be only a fragment of its pathway. Arrows are two-way because the pipeline did not curate directions.

- H(+) + 3-phospho-D-glycerate + ADP <-> D-glycerate + ATP in the intracellular. ATP:(R)-glycerate 3-phosphotransferase (EC 2.7.1.31), encoded by W7S_10625.
- a 1,2-diacylglycerol-3-phosphate + CoA <-> 1-acyl-sn-glycerol 3-phosphate + acyl-CoA in the intracellular. acyl-CoA:1-acyl-sn-glycerol-3-phosphate 2-O-acyltransferase (EC 2.3.1.51), encoded by W7S_10740.
- CoA + 1-acyl-sn-glycerol 3-phosphate <-> acyl-CoA + sn-glycerol 3-phosphate(2-) in the intracellular. acyl-CoA:sn-glycerol-3-phosphate 1-O-acyltransferase (EC 2.3.1.15), encoded by W7S_07425 or W7S_15195.
- H(+) + sn-glycerol 3-phosphate(2-) + ADP <-> ATP + alditol in the intracellular. ATP:glycerol 3-phosphotransferase (EC 2.7.1.30), encoded by W7S_01765.
- H2O + sn-glycerol 3-phosphate(2-) <-> alditol + phosphate in the intracellular. sn-glycerol-3-phosphate phosphohydrolase (EC 3.1.3.21), encoded by W7S_01765.

Genes: W7S_10625, W7S_10740, W7S_07425, W7S_15195, W7S_01765

Subsystem: Glycerolipid metabolism